ABC transporter branched-chain amino acid (TC 3.A.1.4.1) in an organism or community that the file does not name
Subsystem of TBhypo3463Balanced (celawson87/reverseEcology), a genome-scale metabolic model of an organism or community that the file does not name. It holds 3 reactions and 5 genes.

- ATP [cytoplasm] + H2O [cytoplasm] + L-Valine [extracellular] => ADP [cytoplasm] + H+ [cytoplasm] + Phosphate [cytoplasm] + L-Valine [cytoplasm]. L-Valine-ABC transport (EC 3.6.3.22), encoded by kb|g.234903.CDS.317 or kb|g.234903.CDS.319 or (kb|g.234903.CDS.316 or kb|g.234903.CDS.80) or kb|g.234903.CDS.318.
- ATP [cytoplasm] + H2O [cytoplasm] + L-Isoleucine [extracellular] => ADP [cytoplasm] + H+ [cytoplasm] + Phosphate [cytoplasm] + L-Isoleucine [cytoplasm]. L-Isoleucine-ABC transport (EC 3.6.3.22), encoded by kb|g.234903.CDS.317 or kb|g.234903.CDS.319 or kb|g.234903.CDS.318 or (kb|g.234903.CDS.316 or kb|g.234903.CDS.80).
- ATP [cytoplasm] + H2O [cytoplasm] + L-Leucine [extracellular] => ADP [cytoplasm] + H+ [cytoplasm] + Phosphate [cytoplasm] + L-Leucine [cytoplasm]. L-Leucine-ABC transport (EC 3.6.3.22), encoded by kb|g.234903.CDS.317 or kb|g.234903.CDS.319 or kb|g.234903.CDS.318 or (kb|g.234903.CDS.316 or kb|g.234903.CDS.80).